Cardiolipin Biosynthesis CL(i-12:0/a-15:0/i-20:0/i-18:0)[rac] (SMP0544573)

Organism: Bos taurus
Category: Metabolite Pathway / Metabolic
Propagated by homology from SMP0363115

Description:
Cardiolipin (CL) is an important component of the inner mitochondrial membrane where it constitutes about 20% of the total lipid composition. It is essential for the optimal function of numerous enzymes that are involved in mitochondrial energy metabolism (Wikipedia). Cardiolipin biosynthesis occurs mainly in the mitochondria, but there also exists an alternative synthesis route for CDP-diacylglycerol that takes place in the endoplasmic reticulum. This second route may supplement this pathway. All membrane-localized enzymes are coloured dark green in the image. First, dihydroxyacetone phosphate (or glycerone phosphate) from glycolysis is used by the cytosolic enzyme glycerol-3-phosphate dehydrogenase [NAD(+)] to synthesize sn-glycerol 3-phosphate. Second, the mitochondrial outer membrane enzyme glycerol-3-phosphate acyltransferase esterifies an acyl-group to the sn-1 position of sn-glycerol 3-phosphate to form 1-acyl-sn-glycerol 3-phosphate (lysophosphatidic acid or LPA). Third, the enzyme 1-acyl-sn-glycerol-3-phosphate acyltransferase converts LPA into phosphatidic acid (PA or 1,2-diacyl-sn-glycerol 3-phosphate) by esterifying an acyl-group to the sn-2 position of the glycerol backbone. PA is then transferred to the inner mitochondrial membrane to continue cardiolipin synthesis. Fourth, magnesium-dependent phosphatidate cytidylyltransferase catalyzes the conversion of PA into CDP-diacylglycerol. Fifth, CDP-diacylglycerol--glycerol-3-phosphate 3-phosphatidyltransferase synthesizes phosphatidylglycerophosphate (PGP). Sixth, phosphatidylglycerophosphatase and protein-tyrosine phosphatase dephosphorylates PGP to form phosphatidylglycerol (PG). Last, cardiolipin synthase catalyzes the synthesis of cardiolipin by transferring a phosphatidyl group from a second CDP-diacylglycerol to PG. It requires a divalent metal cation cofactor.

Reactions among these elements:
1. Dihydroxyacetone phosphate + NADH => Glycerol 3-phosphate + NAD; enzyme: Glycerol-3-phosphate dehydrogenase [NAD(+)], cytoplasmic (GPD1)
2. Isododecanoyl-CoA + Glycerol 3-phosphate => Coenzyme A + LysoPA(i-12:0/0:0); enzyme: Glycerol-3-phosphate acyltransferase
3. LysoPA(i-12:0/0:0) + Anteisopentadecanoyl-CoA => PA(i-12:0/a-15:0) + Coenzyme A; enzyme: 1-Acyl-sn-glycerol-3-phosphate acyltransferase epsilon
4. Cytidine triphosphate + PA(i-12:0/a-15:0) => Pyrophosphate + CDP-DG(i-12:0/a-15:0); enzyme: Phosphatidate cytidylyltransferase 2
5. CDP-DG(i-12:0/a-15:0) + Glycerol 3-phosphate => PGP(i-12:0/a-15:0) + Cytidine monophosphate; enzyme: CDP-diacylglycerol--glycerol-3-phosphate 3-phosphatidyltransferase, mitochondrial

Proteins:
Glycerol-3-phosphate dehydrogenase [NAD(+)], cytoplasmic (GPD1, Q5EA88); Glycerol-3-phosphate dehydrogenase [NAD(+)], cytoplasmic (GPD1, Q2HJE6); Phosphatidate cytidylyltransferase 2 (CDS2, A0JNC1); CDP-diacylglycerol--glycerol-3-phosphate 3-phosphatidyltransferase, mitochondrial (PGS1, Q2KJ28); Glycerol-3-phosphate acyltransferase; 1-Acyl-sn-glycerol-3-phosphate acyltransferase epsilon; Phosphatidylglycerophosphatase and protein-tyrosine phosphatase 1; Cardiolipin synthase

Genes in the diagram:
GPAM, AGPAT4, PTPMT1, CRLS1

Metabolites:
Anteisopentadecanoyl-CoA; CDP-DG(i-12:0/a-15:0); CDP-DG(i-20:0/i-18:0); Coenzyme A; Cytidine monophosphate; Cytidine triphosphate; Dihydroxyacetone phosphate; Glycerol 3-phosphate; Hydrogen Ion; Isododecanoyl-CoA; LysoPA(i-12:0/0:0); NAD; NADH; PA(i-12:0/a-15:0); PG(16:0/16:0); PGP(i-12:0/a-15:0); Phosphate; Pyrophosphate; Water

References:
PMID 16305752, PMID 16276094, PMID 19393038